bin_5_unicycler (gzampieri/coco_paper), a genome-scale metabolic model of an organism or community that the file does not name: subsystems with one or two reactions
The model file names no subsystems; reactions are grouped by the subsystem or pathway that their identifiers have in BiGG, VMH, KEGG or MetaCyc, so a group may be only a fragment of its pathway.

Fatty Acid Degradation
1. Acyl-CoA dehydrogenase (butanoyl-CoA), EC 1.3.99.2
   Crotonoyl-CoA + H+ + NADH => Butanoyl-CoA + NAD+  (cytosol)
   Genes: bin_5_unicycler__1_547
2. Acyl-CoA dehydrogenase (hexanoyl-CoA), EC 1.3.1.44
   H+ + Trans-Hex-2-enoyl-CoA + NADH => Hexanoyl-CoA (n-C6:0CoA) + NAD+  (cytosol)
   Genes: bin_5_unicycler__1_547

Propanoate metabolism
1. Acetyl-CoA synthase (propionate), EC 6.2.1.17
   ATP + CoA + Propionate (n-C3:0) => AMP + Propanoyl-CoA + Diphosphate  (cytosol)
   Genes: bin_5_unicycler__1_535

Alternate Carbon, Butanediol Metabolism
1. Acetoin dehydrogenase
   CoA + NAD+ + R Acetoin => Acetaldehyde + Acetyl-CoA + H+ + NADH  (cytosol)
   Genes: bin_5_unicycler__1_465

Pyruvate Met
1. Acylphosphatase (2), EC 3.6.1.7
   Acetyl phosphate + H2O => Acetate + H+ + Phosphate  (cytosol)
   Genes: bin_5_unicycler__1_309

Nucleotides
1. Adenylate kinase (d form)
   DAMP + DATP <=> 2 DADP  (cytosol)
   Genes: bin_5_unicycler__1_1363
2. Sulfate adenylyltransferase, EC 2.7.7.4
   ATP + H+ + Sulfate => Adenosine 5'-phosphosulfate + Diphosphate  (cytosol)
   Genes: bin_5_unicycler__1_1364

Thiamine metabolism
1. 4 amino 5 hydroxymethyl 2 methylpyrimidine synthetase
   5-amino-1-(5-phospho-D-ribosyl)imidazole + 2 H+ => 4-Amino-5-hydroxymethyl-2-methylpyrimidine + Glycolaldehyde + Phosphate  (cytosol)
   Genes: bin_5_unicycler__1_653

IMP Biosynthesis
1. Phosphoribosylaminoimidazole carboxylase, EC 4.1.1.21
   5-amino-1-(5-phospho-D-ribosyl)imidazole + CO2 <=> 5-amino-1-(5-phospho-D-ribosyl)imidazole-4-carboxylate + H+  (cytosol)
   Genes: bin_5_unicycler__1_194

Tryptophan metabolism
1. Aldehyde dehydrogenase (indole-3-acetaldehyde, NAD), EC 1.2.1.3
   H2O + NAD+ + Indole 3 acetaldehyde => 2 H+ + NADH + Indole 3 acetate  (cytosol)
2. Tryptophan transaminase, EC 2.6.1.27
   2-Oxoglutarate + L-Tryptophan <=> L-Glutamate + Indolepyruvate  (cytosol)
   Genes: bin_5_unicycler__1_225

Butanoate metabolism
1. R R  butanediol dehydrogenase, EC 1.1.1.4
   NAD+ + R R 2 3 Butanediol <=> H+ + NADH + R Acetoin  (cytosol)
   Genes: bin_5_unicycler__1_612
2. HCO3 equilibration reaction, EC 4.2.1.1
   CO2 + H2O <=> H+ + Bicarbonate  (cytosol)
   Genes: none (spontaneous)

Purine metabolism
1. Deoxyadenosine kinase, EC 2.7.1.76
   ATP + Deoxyadenosine => ADP + DAMP + H+  (cytosol)
2. Deoxyguanosine kinase, EC 2.7.1.113, 2.7.1.145, 2.7.1.74
   ATP + Deoxyguanosine => ADP + DGMP + H+  (cytosol)

Pyrimidine metabolism
1. DCTP deaminase, EC 3.5.4.13
   CTP + H+ + H2O => Ammonium + UTP  (cytosol)
   Genes: bin_5_unicycler__1_1260
2. Pyruvate kinase(5), EC 2.7.1.40
   H+ + IDP + Phosphoenolpyruvate => ITP + Pyruvate  (cytosol)
   Genes: bin_5_unicycler__1_448

Secondary transporters
1. 2-dehydro-3-deoxy-D-gluconate transport via proton symport, reversible
   2-Dehydro-3-deoxy-D-gluconate [extracellular space] + H+ [extracellular space] <=> 2-Dehydro-3-deoxy-D-gluconate [cytosol] + H+ [cytosol]
2. D sorbitol transport in via proton symport
   H+ [extracellular space] + D-Sorbitol [extracellular space] => H+ [cytosol] + D-Sorbitol [cytosol]

Folate biosynthesis
1. Dihydroneopterin aldolase
   Dihydroneopterin => Glycolaldehyde + 2 Amino 4 hydroxy 6 hydroxymethyl 7 8 dihydropteridine  (cytosol)
   Genes: bin_5_unicycler__1_142
2. Dihydropteroate synthase
   4-Aminobenzoate + 2 Amino 4 hydroxy 6 hydroxymethyl 7 8 dihydropteridine => Dihydropteroate + H2O  (cytosol)
   Genes: bin_5_unicycler__1_487

UTP/CTP de novo Synthesis
1. DHORD3, EC 1.3.3.1
   (S)-Dihydroorotate + Menaquinone 6 <=> Orotate + Menaquinol 6  (cytosol)

Riboflavin metabolism
1. GTP cyclohydrolase II
   GTP + 3 H2O => Formate + 2 H+ + Diphosphate + 2 5 Diamino 6 hydroxy 4 5 phosphoribosylamino pyrimidine  (cytosol)
2. Diaminohydroxyphosphoribosylaminopyrimidine deaminase
   H+ + H2O + 2 5 Diamino 6 hydroxy 4 5 phosphoribosylamino pyrimidine => 5-Amino-6-(5'-phosphoribosylamino)uracil + Ammonium  (cytosol)
   Genes: bin_5_unicycler__1_1862

Polyprenyl Metabolism
1. Decaprenyl synthase, EC 2.5.1.91
   Farnesyl diphosphate + 7 Isopentenyl diphosphate => 7 Diphosphate + All trans Decaprenyl diphosphate  (cytosol)
   Genes: bin_5_unicycler__1_832
2. Undecaprenyl-diphosphate synthase
   Isopentenyl diphosphate + All trans Decaprenyl diphosphate => Diphosphate + Undecaprenyl diphosphate  (cytosol)
   Genes: bin_5_unicycler__1_832

Methane metabolism
1. Formate dehydrogenase, EC 1.2.1.2
   Formate + NAD+ => CO2 + NADH  (cytosol)
   Genes: bin_5_unicycler__1_435 or (bin_5_unicycler__1_14 and bin_5_unicycler__1_435) or (bin_5_unicycler__1_1858 and bin_5_unicycler__1_260)

Galactose metabolism
1. Galactose 1 phosphate uridylyltransferase, EC 2.7.7.64
   Alpha-D-Galactose 1-phosphate + H+ + UTP <=> Diphosphate + UDPgalactose  (cytosol)
   Genes: bin_5_unicycler__1_1682

Glycine, serine and threonine metabolism
1. Glycine-cleavage complex, EC 1.4.4.2
   Glycine + H+ + Lipoylprotein => CO2 + S Aminomethyldihydrolipoylprotein  (cytosol)
   Genes: bin_5_unicycler__1_151 or (bin_5_unicycler__1_150 and bin_5_unicycler__1_151)
2. Dihydrolipoamide dehydrogenase
   NAD+ + Dihydrolipoyl carrier protein LarG => H+ + NADH + Lipoyl carrier protein LarG  (cytosol)
   Genes: bin_5_unicycler__1_150

One carbon pool by folate
1. Glycine cleavage complex, EC 2.1.2.10
   5,6,7,8-Tetrahydrofolate + S Aminomethyldihydrolipoylprotein => 5,10-Methylenetetrahydrofolate + Ammonium + Dihydrolipolprotein  (cytosol)
   Genes: bin_5_unicycler__1_150

Central Metabolism
1. Gamma-hydroxybutyrate dehydrogenase (NADPH), EC 1.1.1.-, 1.1.1.
   H+ + NADPH + Succinic semialdehyde <=> Gamma-hydroxybutyrate + NADP+  (cytosol)
   Genes: bin_5_unicycler__1_173
2. Pyruvate,phosphate dikinase., EC 2.7.9.1
   ATP + Phosphate + Pyruvate => AMP + H+ + Phosphoenolpyruvate + Diphosphate  (cytosol)
   Genes: bin_5_unicycler__1_31

Mannan Metabolism
1. Hydrolysis of glucomannan
   3 H2O + Glucomannan (n=4 repeat units, glc beta-1,4 man) => D-Glucose + 3 D-Mannose  (cytosol)

Glyoxylate Metabolism
1. Glyoxalate carboligase, EC 4.1.1.47
   2 Glyoxylate + H+ => 2-Hydroxy-3-oxopropanoate + CO2  (cytosol)
   Genes: bin_5_unicycler__1_1654
2. Glycolate dehydrogenase (NAD), EC 1.1.1.79
   Glyoxylate + H+ + NADH => Glycolate + NAD+  (cytosol)
   Genes: bin_5_unicycler__1_173

Glyoxylate and dicarboxylate metabolism
1. Glycolate oxidase, EC 1.1.3.15
   Glycolate + O2 => Glyoxylate + Hydrogen peroxide  (cytosol)
   Genes: bin_5_unicycler__1_459 or bin_5_unicycler__1_890

Hydrogen production
1. Bidirectional [NiFe] Hydrogenase, EC 1.12.1.5
   H2 + NADP+ => H+ + NADPH  (cytosol)
   Genes: bin_5_unicycler__1_1347 and bin_5_unicycler__1_1803

Nitrite metabolism
1. Hydroxylamine reductase, EC 1.7.99.1
   2 H+ + NADH + Hydroxylamine => H2O + NAD+ + Ammonium  (cytosol)
   Genes: bin_5_unicycler__1_868

Citrate cycle (TCA cycle)
1. Isocitrate dehydrogenase (NAD), EC 1.1.1.41
   Isocitrate + NAD+ <=> 2-Oxoglutarate + CO2 + NADH  (cytosol)
   Genes: bin_5_unicycler__1_1877

Fatty acid elongation
1. B-ketoacyl synthetase (palmitate, n-C16:0), EC 2.3.1.85
   Acetyl-CoA + 20 H+ + 7 Malonyl-CoA + 14 NADPH => 7 CO2 + 8 CoA + 6 H2O + Hexadecanoate (n-C16:0) + 14 NADP+  (cytosol)
   Genes: bin_5_unicycler__1_1587 and bin_5_unicycler__1_957 and bin_5_unicycler__1_959

Channel-type facilitator
1. Potassium transport out via proton antiport
   Potassium [cytosol] + H+ [extracellular space] => H+ [cytosol] + Potassium [extracellular space]
   Genes: bin_5_unicycler__1_54

Anaplerotic Pathway
1. Lactate dehydrogenase
   Menaquinol 8 + 2 Pyruvate + Dihydrolipoyl carrier protein LarG <=> 2 D-Lactate + Menaquinone 8 + Lipoyl carrier protein LarG  (cytosol)
   Genes: bin_5_unicycler__1_150 and bin_5_unicycler__1_459 and bin_5_unicycler__1_460

Fructose and mannose metabolism
1. Mannose 1 phosphate guanylyltransferase, EC 2.7.7.13
   GTP + H+ + D-Mannose 1-phosphate => GDP-D-mannose + Diphosphate  (cytosol)
   Genes: bin_5_unicycler__1_201
2. D sorbitol dehydrogenase  D fructose producing, EC 1.1.1.15
   NAD+ + D-Sorbitol => D-Fructose + H+ + NADH  (cytosol)
   Genes: bin_5_unicycler__1_133 or bin_5_unicycler__1_643

Inositol phosphate metabolism
1. Myo Inositol 1 phosphate synthase, EC 5.5.1.4
   D-Glucose 6-phosphate => 1D-myo-Inositol 1-phosphate  (cytosol)
   Genes: bin_5_unicycler__1_1774

1 2 Propanediol Catabolism
1. Methylmalonate-semialdehyde dehydrogenase (propanol), EC 1.2.1.87
   CoA + NAD+ + Propanal <=> H+ + NADH + Propanoyl-CoA  (cytosol)

Sugar Metabolism
1. MOTS
   Maltoheptaose => Maltooligosyltrehalose  (cytosol)
2. MOTH
   H2O + Maltooligosyltrehalose => Maltopentaose + Trehalose  (cytosol)

Oxidoreduction of electron transfer metabolites
1. NADH dehydrogenase (ubiquinone-8 & 3.5 protons), EC 1.6.5.3
   4.5 H+ [cytosol] + NADH [cytosol] + Ubiquinone-8 [cytosol] => NAD+ [cytosol] + Ubiquinol-8 [cytosol] + 3.5 H+ [extracellular space]
   Genes: bin_5_unicycler__1_51
2. Succinyl-coA reductase (NADPH), EC 1.2.1.76
   H+ + NADPH + Succinyl-CoA <=> CoA + NADP+ + Succinic semialdehyde  (cytosol)

Respiratory chain
1. NDH 1
   3 H+ [cytosol] + NADPH [cytosol] + Menaquinone 6 [cytosol] => NADP+ [cytosol] + 2 H+ [extracellular space] + Menaquinol 6 [cytosol]
   Genes: bin_5_unicycler__1_43

Biomass and maintenance functions
1. Nucleoside-triphosphatase (ATP), EC 3.6.4.9
   ATP + H2O => ADP + H+ + Phosphate  (cytosol)
   Genes: bin_5_unicycler__1_1440 or bin_5_unicycler__1_488
2. ATP maintenance requirement, EC 3.6.1.15, 3.6.1.3, 3.6.1.5
   ATP + H2O => ADP + H+ + Phosphate  (cytosol)
   Genes: none (spontaneous)

Nitrate Reduction Pathway
1. Nitrate reductase (ferredoxin)
   2 H+ + Nitrate + Ferredoxin (reduced form 4:2) => H2O + Nitrite + Ferredoxin (oxidized form 4:2)  (cytosol)
   Genes: bin_5_unicycler__1_525
2. Nitrite Reductase (hydroxylamine forming)
   5 H+ + Nitrite + 2 Ferredoxin (reduced form 4:2) => H2O + 2 Ferredoxin (oxidized form 4:2) + Hydroxylamine  (cytosol)
   Genes: bin_5_unicycler__1_1348

ORN transport
1. Ornithine transport via ABC system, EC 3.6.3.21
   ATP [cytosol] + H2O [cytosol] + Ornithine [extracellular space] => ADP [cytosol] + H+ [cytosol] + Ornithine [cytosol] + Phosphate [cytosol]
   Genes: bin_5_unicycler__1_273 or bin_5_unicycler__2_49

Aromatic Acid Breakdown
1. Phenylacetic acid transport via outer membrane porin
   Phenylacetic acid [extracellular space] <=> Phenylacetic acid [periplasm]

TCA cycle
1. Pyruvate carboxylase, EC 6.4.1.1
   ATP + Bicarbonate + Pyruvate => ADP + H+ + Oxaloacetate + Phosphate  (cytosol)
   Genes: bin_5_unicycler__1_1460

Pentose and glucuronate interconversions
1. RBK Dr, EC 2.7.1.16, 2.7.1.47
   ATP + D-Ribulose => ADP + H+ + D-Ribulose 5-phosphate  (cytosol)

Alanine, aspartate and glutamate metabolism
1. Serine-pyruvate aminotransferase, EC 2.6.1.51
   Pyruvate + L-Serine <=> L-Alanine + Hydroxypyruvate  (cytosol)
   Genes: bin_5_unicycler__1_217

FUM transport
1. Succinate:fumarate antiporter
   Succinate [cytosol] + Fumarate [extracellular space] <=> Fumarate [cytosol] + Succinate [extracellular space]

Lipopolysaccharide biosynthesis
1. DTDP-4-dehydrorhamnose reductase, EC 1.1.1.133
   DTDP-L-rhamnose + NADP+ <=> DTDP-4-dehydro-6-deoxy-L-mannose + H+ + NADPH  (cytosol)
   Genes: bin_5_unicycler__1_1138

Cofactor and Prosthetic Group Metabolism
1. Hydrogen peroxide reductase (thioredoxin), EC 1.11.1.16
   Hydrogen peroxide + Reduced thioredoxin => 2 H2O + Oxidized thioredoxin  (cytosol)
   Genes: bin_5_unicycler__1_1271 or (bin_5_unicycler__1_1270 and bin_5_unicycler__1_1271)

Glycine, serine, alanine, and threonine metabolism
1. Threonine aldolase, EC 4.1.2.5
   L-Threonine => Acetaldehyde + Glycine  (cytosol)
   Genes: bin_5_unicycler__1_1781

Aminosugar metabolism
1. UDP-N-acetyl-D-glucosamine 2-epimerase (Hydrolysis), EC 5.1.3.7
   H2O + UDP-N-acetyl-D-glucosamine => N-Acetyl-D-mannosamine + H+ + UDP  (cytosol)
   Genes: bin_5_unicycler__1_609

UREA CYCLE
1. Urease, EC 3.5.1.5
   2 H+ + H2O + Urea => CO2 + 2 Ammonium  (cytosol)
   Genes: bin_5_unicycler__1_1523 or (bin_5_unicycler__1_1521 and bin_5_unicycler__1_1522) or (bin_5_unicycler__1_1521 and bin_5_unicycler__1_1523) or (bin_5_unicycler__1_1521 and bin_5_unicycler__1_1522 and bin_5_unicycler__1_1523) or (bin_5_unicycler__1_1517 and bin_5_unicycler__1_1519 and bin_5_unicycler__1_1520 and bin_5_unicycler__1_1523) or (bin_5_unicycler__1_1518 and bin_5_unicycler__1_1519 and bin_5_unicycler__1_1521 and bin_5_unicycler__1_1522)

Transport, ABC system
1. Urea transport via ABC system (periplasm)
   ATP [cytosol] + H2O [cytosol] + Urea [periplasm] => ADP [cytosol] + H+ [cytosol] + Phosphate [cytosol] + Urea [cytosol]
   Genes: bin_5_unicycler__1_1525 and bin_5_unicycler__1_1526 and bin_5_unicycler__1_1527 and bin_5_unicycler__1_1529